# Glutathione metabolism - Pseudoalteromonas sp. KAN5
KEGG pathway pska00480
Organism: Pseudoalteromonas sp. KAN5 (Prokaryotes > Bacteria > other Gammaproteobacteria > Pseudoalteromonas)
Projected from a reference pathway through KEGG orthologs, so not all of it need apply to this organism.
Only part of this genome's gene assignments is listed here.
Class: Metabolism > Metabolism of other amino acids

[Glutathione biosynthesis, glutamate => glutathione (module M00118, complete in this genome)]
1. L-Glutamate => gamma-L-Glutamyl-L-cysteine. ATP + L-Glutamate + L-Cysteine <=> ADP + Orthophosphate + gamma-L-Glutamyl-L-cysteine (R00894, EC 6.3.2.2). Catalysed by glutamate---cysteine ligase: gshA (KAN5_04730).
2. gamma-L-Glutamyl-L-cysteine => Glutathione. ATP + gamma-L-Glutamyl-L-cysteine + Glycine <=> ADP + Orthophosphate + Glutathione (R00497, EC 6.3.2.3). Catalysed by glutathione synthase: gshB (KAN5_21750).

[Further reactions]
5-Oxoproline => L-Glutamate. ATP + 5-Oxoproline + 2 H2O <=> ADP + Orthophosphate + L-Glutamate (R00251, EC 3.5.2.9). Catalysed by 5-oxoprolinase (ATP-hydrolysing) subunit B: KAN5_12200; 5-oxoprolinase (ATP-hydrolysing) subunit C: KAN5_12210.
NADPH + Glutathione disulfide => NADP+ + Glutathione. 2 Glutathione + NADP+ <=> Glutathione disulfide + NADPH + H+ (R00115, EC 1.8.1.7). Catalysed by glutathione reductase (NADPH): gor (KAN5_23330).
Glutathione => Glutathione disulfide. Hydrogen peroxide + 2 Glutathione <=> Glutathione disulfide + 2 H2O (R00274, EC 1.11.1.9). Catalysed by glutathione peroxidase: gpo_1 (KAN5_08970), gpo_2 (KAN5_29720), KAN5_32900.
Cys-Gly => Glycine + L-Cysteine. Cys-Gly + H2O <=> L-Cysteine + Glycine (R00899, EC 3.4.11.1, 3.4.11.2, 3.4.11.23). Catalysed by leucyl aminopeptidase: pepA1 (KAN5_12190), KAN5_20990, pepA (KAN5_21510); aminopeptidase N: pepN_1 (KAN5_12870); PepB aminopeptidase: KAN5_01140.
R-S-Cysteinylglycine => S-Substituted L-cysteine + Glycine. R-S-Cysteinylglycine + H2O <=> S-Substituted L-cysteine + Glycine (R04951, EC 3.4.11.1, 3.4.11.2, 3.4.11.23). Catalysed by leucyl aminopeptidase: pepA1, KAN5_20990, pepA; aminopeptidase N: pepN_1; PepB aminopeptidase: KAN5_01140.
Glutathione => Glutathione disulfide. 2 Glutathione + ROOH <=> Glutathione disulfide + H2O + ROH (R12578, EC 1.11.1.27). Catalysed by glutathione-dependent peroxiredoxin: KAN5_18950; glutaredoxin/glutathione-dependent peroxiredoxin: KAN5_23260.
NADP+ => NADPH. Isocitrate + NADP+ <=> 2-Oxoglutarate + CO2 + NADPH + H+ (R00267, EC 1.1.1.42). Catalysed by isocitrate dehydrogenase: icd (KAN5_13120).
NADP+ => NADPH. 6-Phospho-D-gluconate + NADP+ <=> D-Ribulose 5-phosphate + CO2 + NADPH + H+ (R01528, EC 1.1.1.44). Catalysed by 6-phosphogluconate dehydrogenase: gnd (KAN5_10520).
NADP+ => NADPH. beta-D-Glucose 6-phosphate + NADP+ <=> D-Glucono-1,5-lactone 6-phosphate + NADPH + H+ (R02736, EC 1.1.1.363, 1.1.1.49). Catalysed by glucose-6-phosphate 1-dehydrogenase: zwf (KAN5_07670).
Putrescine => Spermidine. S-Adenosylmethioninamine + Putrescine <=> 5'-Methylthioadenosine + Spermidine (R01920, EC 2.5.1.16). Catalysed by spermidine synthase: speE_1 (KAN5_27160), speE_2 (KAN5_30750).
Cadaverine => Aminopropylcadaverine. S-Adenosylmethioninamine + Cadaverine <=> 5'-Methylthioadenosine + Aminopropylcadaverine (R08359, EC 2.5.1.16). Catalysed by spermidine synthase: speE_1, speE_2.

[Modules complete in this genome]
Glutathione biosynthesis, glutamate => glutathione (M00118)
